AGORA2 Streptococcus mutans 66 2A: Sphingolipid metabolism
Organism: Streptococcus mutans 66 2A
3 reactions and 1 gene.

reaction | equation | compartment | EC | gene rule | PMID
AGAGGCERH: N-Acetyl-D-galactosaminyl-(N-acetylneuraminyl)-D-galactosyl-D-glucosylceramide Hydrolase | N-Acetyl-D-galactosaminyl-1,4-beta-N-acetylneuraminyl-2,3-alpha-D- galactosyl-1,4-beta-D-glucosylceramide + Water <-> N-acetylneuraminate + GA2 | cytosol | - | SMU94_RS08940 | -
DGALGCH: (N-Acetylneuraminyl)-D-galactosyl-D-glucosylceramide hydrolase | beta-D-Galactosyl-1,4-beta-D-glucosylceramide + N-acetylneuraminate <-> alpha-N-acetylneuraminosyl-(2->3)-beta-D-galactosyl-(1->4)-beta-D-glucosylceramide(1-) + Water | cytosol | - | SMU94_RS08940 | -
NEU21: Sialidase, Cytosol (Neu2) | N-acetylneuraminosyl-D-galactosyl-N-acetyl-D-galactosaminyl-(N-acetylneuraminosyl)-D-galactosyl-D-glucosylceramide dianion + Water -> N-acetylneuraminate + ganglioside GM1 | cytosol | - | SMU94_RS08940 | -